Path2Models BMID000000140271: One carbon pool by folate
Organism: Ferrimonas balearica (strain DSM 9799 / CCM 4581 / PAT)
26 reactions and 23 genes.
The model assigns no subsystems; reactions are grouped by the KEGG pathway of their KEGG reaction, so a group may be only a fragment of its pathway. Arrows are two-way because the pipeline did not curate directions.

1. 5,10-Methylenetetrahydrofolate:dUMP C-methyltransferase, EC 2.1.1.45
   (6R)-5,10-methylenetetrahydrofolate + dUMP ⇌ dTMP + dihydrofolate(2-)  (intracellular)
   Genes: FBAL_RS03695 [Fbal_0717] or MetaCyc_GHY2_751_MONOMER

2. 5,6,7,8-tetrahydrofolate:NAD+ oxidoreductase, EC 1.5.1.3
   H(+) + NADH(2-) + dihydrofolate(2-) ⇌ (6S)-5,6,7,8-tetrahydrofolate + NAD(+)  (intracellular)
   Genes: folM [Fbal_1510] or folA [Fbal_3367]

3. dihydrofolate:NAD+ oxidoreductase, EC 1.5.1.3
   H(+) + NADH(2-) + folate ⇌ dihydrofolate(2-) + NAD(+)  (intracellular)
   Genes: folA [Fbal_3367]

4. 5,6,7,8-tetrahydrofolate:NADP+ oxidoreductase, EC 1.5.1.3
   H(+) + dihydrofolate(2-) + NADPH ⇌ NADP(+) + (6S)-5,6,7,8-tetrahydrofolate  (intracellular)
   Genes: folM [Fbal_1510] or folA [Fbal_3367] or MetaCyc_GHY2_3505_MONOMER or MetaCyc_GHY2_3649_MONOMER

5. dihydrofolate:NADP+ oxidoreductase, EC 1.5.1.3
   H(+) + NADPH + folate ⇌ dihydrofolate(2-) + NADP(+)  (intracellular)
   Genes: folA [Fbal_3367]

6. 5-methyltetrahydrofolate:NADP+ oxidoreductase, EC 1.5.1.20, 1.7.99.5
   H(+) + (6R)-5,10-methylenetetrahydrofolate + NADPH ⇌ 5-methyltetrahydrofolate(2-) + NADP(+)  (intracellular)
   Genes: metF [Fbal_3511]

7. 5-Methyltetrahydrofolate:L-homocysteine S-methyltransferase, EC 2.1.1.13, 2.1.1.14
   L-methionine zwitterion + (6S)-5,6,7,8-tetrahydrofolate ⇌ homocysteine zwitterion + 5-methyltetrahydrofolate(2-)  (intracellular)
   Genes: metH [Fbal_3020] or MetaCyc_GHY2_3153_MONOMER

8. 5-methyltetrahydrofolate:NAD+ oxidoreductase, EC 1.5.1.20
   H(+) + NADH(2-) + (6R)-5,10-methylenetetrahydrofolate ⇌ 5-methyltetrahydrofolate(2-) + NAD(+)  (intracellular)
   Genes: metF [Fbal_3511] or MetaCyc_GHY2_3649_MONOMER

9. 5-methyltetrahydrofolate:ferredoxin oxidoreductase, EC 1.5.7.1
   2 H(+) + 2 reduced ferredoxin + (6R)-5,10-methylenetetrahydrofolate ⇌ 2 oxidized ferredoxin + 5-methyltetrahydrofolate(2-)  (intracellular)
   Genes: metF [Fbal_3511]

10. Trimethylsulfonium:tetrahydrofolate N-methyltransferase, EC 2.1.1.19
   H(+) + 5-methyltetrahydrofolate(2-) + dimethyl sulfide ⇌ trimethylsulfonium + (6S)-5,6,7,8-tetrahydrofolate  (intracellular)

11. 10-Formyltetrahydrofolate:5'-phosphoribosylglycinamide formyltransferase, EC 2.1.2.2
   H(+) + N(2)-formyl-N(1)-(5-phospho-D-ribosyl)glycinamide(2-) + (6S)-5,6,7,8-tetrahydrofolate ⇌ 10-formyltetrahydrofolate(2-) + N(1)-(5-phospho-D-ribosyl)glycinamide(1-)  (intracellular)
   Genes: purN [Fbal_1253] or purH [Fbal_0414] or FBAL_RS06865 [Fbal_1348] or MetaCyc_GHY2_1298_MONOMER

12. 10-Formyltetrahydrofolate:5'-phosphoribosyl-5-amino-4-imidazolecarboxamide formyltransferase, EC 2.1.2.3
   10-formyltetrahydrofolate(2-) + 5-amino-1-(5-phospho-D-ribosyl)imidazole-4-carboxamide(2-) ⇌ 5-formamido-1-(5-phospho-D-ribosyl)imidazole-4-carboxamide(2-) + (6S)-5,6,7,8-tetrahydrofolate  (intracellular)
   Genes: purH [Fbal_0414] or purN [Fbal_1253] or FBAL_RS06865 [Fbal_1348] or MetaCyc_GHY2_433_MONOMER

13. 5,10-Methylenetetrahydrofolate:glycine hydroxymethyltransferase, EC 2.1.2.1
   (6R)-5,10-methylenetetrahydrofolate + H2O + glycine ⇌ L-serine + (6S)-5,6,7,8-tetrahydrofolate  (intracellular)
   Genes: glyA [Fbal_0829] or gcvT [Fbal_0630] or MetaCyc_GHY2_867_MONOMER

14. S-aminomethyldihydrolipoylprotein:(6S)-tetrahydrofolate aminomethyltransferase (ammonia-forming), EC 2.1.2.10
   NH4(+) + dihydrolipoylprotein + (6R)-5,10-methylenetetrahydrofolate ⇌ (6S)-5,6,7,8-tetrahydrofolate + S(8)-aminomethyldihydrolipoylprotein  (intracellular)
   Genes: gcvT [Fbal_0630] or glyA [Fbal_0829]

15. R04326, EC 2.1.2.2
   H2O + N(1)-(5-phospho-D-ribosyl)glycinamide(1-) + (6R)-5,10-methenyltetrahydrofolate ⇌ 2 H(+) + N(2)-formyl-N(1)-(5-phospho-D-ribosyl)glycinamide(2-) + (6S)-5,6,7,8-tetrahydrofolate  (intracellular)
   Genes: purN [Fbal_1253]

16. 10-Formyltetrahydrofolate:L-methionyl-tRNA N-formyltransferase, EC 2.1.2.9
   (6S)-5,6,7,8-tetrahydrofolate + N-formylmethionyl-tRNA(fMet) ⇌ 10-formyltetrahydrofolate(2-) + Met-tRNA(Met)  (intracellular)
   Genes: fmt [Fbal_0022]

17. 5,10-Methenyltetrahydrofolate 5-hydrolase (decyclizing), EC 3.5.4.9, 6.3.4.3
   H2O + (6R)-5,10-methenyltetrahydrofolate ⇌ H(+) + 10-formyltetrahydrofolate(2-)  (intracellular)
   Genes: folD [Fbal_2061] or folD [Fbal_2600] or MetaCyc_GHY2_1393_MONOMER or MetaCyc_GHY2_2719_MONOMER

18. Formate:tetrahydrofolate ligase (ADP-forming), EC 3.5.4.9, 6.3.4.3
   ATP + formate + (6S)-5,6,7,8-tetrahydrofolate ⇌ 10-formyltetrahydrofolate(2-) + ADP + phosphate  (intracellular)
   Genes: FBAL_RS06865 [Fbal_1348] or purH [Fbal_0414] or purN [Fbal_1253] or MetaCyc_GHY2_1393_MONOMER

19. 10-Formyltetrahydrofolate amidohydrolase, EC 3.5.1.10
   H2O + 10-formyltetrahydrofolate(2-) ⇌ H(+) + formate + (6S)-5,6,7,8-tetrahydrofolate  (intracellular)

20. 5,6,7,8-tetrahydrofolate:NAD+ oxidoreductase, EC 1.5.1.3
   2 H(+) + 2 NADH(2-) + folate ⇌ (6S)-5,6,7,8-tetrahydrofolate + 2 NAD(+)  (intracellular)
   Genes: folA [Fbal_3367]

21. 5,10-methylenetetrahydrofolate:NAD+ oxidoreductase, EC 1.5.1.15, 1.5.1.5
   (6R)-5,10-methylenetetrahydrofolate + NAD(+) ⇌ NADH(2-) + (6R)-5,10-methenyltetrahydrofolate  (intracellular)
   Genes: folD [Fbal_2061] or folD [Fbal_2600] or MetaCyc_GHY2_2127_MONOMER

22. 5,10-methylenetetrahydrofolate:NADP+ oxidoreductase, EC 1.5.1.5
   (6R)-5,10-methylenetetrahydrofolate + NADP(+) ⇌ (6R)-5,10-methenyltetrahydrofolate + NADPH  (intracellular)
   Genes: folD [Fbal_2061] or folD [Fbal_2600] or MetaCyc_GHY2_2127_MONOMER or MetaCyc_GHY2_2719_MONOMER

23. 5-Formyltetrahydrofolate cyclo-ligase (ADP-forming), EC 6.3.3.2
   H(+) + ATP + 5-Formyltetrahydrofolate ⇌ H(+) + (6R)-5,10-methenyltetrahydrofolate + ADP + phosphate  (intracellular)
   Genes: FBAL_RS03245 [Fbal_0624]

24. S-Aminomethyldihydrolipoylprotein:(6S)-tetrahydrofolate aminomethyltransferase (ammonia-forming), EC 2.1.2.10
   H2O + (6R)-5,10-methenyltetrahydrofolate ⇌ H(+) + 5-Formyltetrahydrofolate  (intracellular)
   Genes: gcvT [Fbal_0630]

25. 5,6,7,8-tetrahydrofolate:NADP+ oxidoreductase, EC 1.5.1.3
   2 H(+) + 2 NADPH + folate ⇌ 2 NADP(+) + (6S)-5,6,7,8-tetrahydrofolate  (intracellular)
   Genes: folA [Fbal_3367]

26. 5,10-Methylenetetrahydrofolate:D-alanine 2-hydroxymethyltransferase, EC 2.1.2.7
   D-alanine zwitterion + (6R)-5,10-methylenetetrahydrofolate + H2O ⇌ 2-methylserine zwitterion + (6S)-5,6,7,8-tetrahydrofolate  (intracellular)
   Genes: gcvT [Fbal_0630] or glyA [Fbal_0829]